filtered-Reactions.tbl (DriesClose/Validation-PaRMMoSaHN): glycolysis III (from glucose)
Organism: an organism or community that the file does not name
39 reactions and 15 genes.

- 2-Phospho-D-glycerate <=> H2O + Phosphoenolpyruvate in the cytosol. 2-phospho-D-glycerate hydro-lyase (phosphoenolpyruvate-forming) (EC 4.2.1.11), encoded by HFBJIN_03275 or HFBJIN_14035. KEGG R00658; MetaNetX MNXR97932.
- H+ + ADP + Phosphoenolpyruvate => Pyruvate + ATP in the cytosol. ATP:pyruvate 2-O-phosphotransferase (EC 2.7.1.40), encoded by HFBJIN_02740 or HFBJIN_24670. KEGG R00200; MetaNetX MNXR103371.
- H+ + Phosphoenolpyruvate + GDP => Pyruvate + GTP in the cytosol. GTP:pyruvate 2-O-phosphotransferase (EC 2.7.1.40), encoded by HFBJIN_02740 or HFBJIN_24670. KEGG R00430; MetaNetX MNXR100460.
- H+ + Phosphoenolpyruvate + CDP => Pyruvate + CTP in the cytosol. CTP:pyruvate 2-O-phosphotransferase (EC 2.7.1.40), encoded by HFBJIN_02740 or HFBJIN_24670. KEGG R00572; MetaNetX MNXR103373.
- CTP + D-fructose-6-phosphate => H+ + CDP + D-fructose-1,6-bisphosphate in the cytosol. CTP:D-fructose-6-phosphate 1-phosphotransferase (EC 2.7.1.11), encoded by HFBJIN_05430 or HFBJIN_24675. KEGG R00767; MetaNetX MNXR106674.
- D-fructose-1,6-bisphosphate <=> Glycerone-phosphate + Glyceraldehyde3-phosphate in the cytosol. D-fructose-1,6-bisphosphate D-glyceraldehyde-3-phosphate-lyase (glycerone-phosphate-forming) (EC 4.1.2.13, 4.1.2.7), encoded by HFBJIN_09820 or HFBJIN_15810. KEGG R01068; MetaNetX MNXR99459.
- Glyceraldehyde3-phosphate <=> Glycerone-phosphate in the cytosol. D-glyceraldehyde-3-phosphate aldose-ketose-isomerase (EC 5.3.1.1), encoded by HFBJIN_03260. KEGG R01015; MetaNetX MNXR104918.
- Sedoheptulose 1,7-bisphosphate <=> Glycerone-phosphate + D-Erythrose4-phosphate in the cytosol. Sedoheptulose 1,7-bisphosphate D-glyceraldehyde-3-phosphate-lyase (EC 4.1.2.13, 4.1.2.7), encoded by HFBJIN_09820 or HFBJIN_15810. KEGG R01829; MetaNetX MNXR99461.
- D-fructose-1-phosphate <=> Glycerone-phosphate + D-Glyceraldehyde in the cytosol. D-Fructose 1-phosphate D-glyceraldehyde-3-phosphate-lyase (EC 4.1.2.13, 4.1.2.7), encoded by HFBJIN_09820 or HFBJIN_15810. KEGG R02568; MetaNetX MNXR99460.
- 1,6-di-O-phosphonato-beta-D-fructofuranose <=> Glycerone-phosphate + Glyceraldehyde3-phosphate in the cytosol. beta-D-fructose-1,6-bisphosphate D-glyceraldehyde-3-phosphate-lyase (glycerone-phosphate-forming) (EC 4.1.2.13, 4.1.2.7), encoded by HFBJIN_09820 or HFBJIN_15810.
- Phosphate + NAD + Glyceraldehyde3-phosphate <=> H+ + NADH + 1,3-Bisphospho-D-glycerate in the cytosol. D-Glyceraldehyde-3-phosphate:NAD+ oxidoreductase(phosphorylating) (EC 1.2.1.12), encoded by HFBJIN_03250. KEGG R01061; MetaNetX MNXR100040.
- ATP + 3-Phosphoglycerate <=> ADP + 1,3-Bisphospho-D-glycerate in the cytosol. ATP:3-phospho-D-glycerate 1-phosphotransferase (EC 2.7.2.3), encoded by HFBJIN_03255. KEGG R01512; MetaNetX MNXR102538.
- CTP + Sedoheptulose7-phosphate => H+ + CDP + Sedoheptulose 1,7-bisphosphate in the cytosol. CTP:Sedoheptulose 7-phosphate 1-phosphotransferase (EC 2.7.1.11), encoded by HFBJIN_05430 or HFBJIN_24675.
- CTP + D-Tagatose 6-phosphate => H+ + CDP + D-Tagatose 1,6-biphosphate in the cytosol. CTP:D-Tagatose 6-phosphate 1-phosphotransferase (EC 2.7.1.11), encoded by HFBJIN_05430 or HFBJIN_24675. KEGG R03237; MetaNetX MNXR108039.
- CTP + 6-O-phosphonato-beta-D-fructofuranose => H+ + CDP + 1,6-di-O-phosphonato-beta-D-fructofuranose in the cytosol. CTP:D-fructose-6-phosphate 1-phosphotransferase (EC 2.7.1.11), encoded by HFBJIN_05430 or HFBJIN_24675.
- H+ + UDP + Phosphoenolpyruvate => Pyruvate + UTP in the cytosol. UTP:pyruvate 2-O-phosphotransferase (EC 2.7.1.40), encoded by HFBJIN_02740 or HFBJIN_24670. KEGG R00659; MetaNetX MNXR103372.
- UTP + D-fructose-6-phosphate => H+ + UDP + D-fructose-1,6-bisphosphate in the cytosol. UTP:D-fructose-6-phosphate 1-phosphotransferase (EC 2.7.1.11), encoded by HFBJIN_05430 or HFBJIN_24675. KEGG R00769; MetaNetX MNXR106676.
- UTP + Sedoheptulose7-phosphate => H+ + UDP + Sedoheptulose 1,7-bisphosphate in the cytosol. UTP:Sedoheptulose 7-phosphate 1-phosphotransferase (EC 2.7.1.11), encoded by HFBJIN_05430 or HFBJIN_24675.
- UTP + D-Tagatose 6-phosphate => H+ + UDP + D-Tagatose 1,6-biphosphate in the cytosol. UTP:D-Tagatose 6-phosphate 1-phosphotransferase (EC 2.7.1.11), encoded by HFBJIN_05430 or HFBJIN_24675. KEGG R03238; MetaNetX MNXR108040.
- UTP + 6-O-phosphonato-beta-D-fructofuranose => H+ + UDP + 1,6-di-O-phosphonato-beta-D-fructofuranose in the cytosol. UTP:D-fructose-6-phosphate 1-phosphotransferase (EC 2.7.1.11), encoded by HFBJIN_05430 or HFBJIN_24675.
- H+ + Phosphoenolpyruvate + IDP => Pyruvate + ITP in the cytosol. ITP:pyruvate 2-O-phosphotransferase (EC 2.7.1.40), encoded by HFBJIN_02740 or HFBJIN_24670. KEGG R00724; MetaNetX MNXR103374.
- ITP + D-fructose-6-phosphate => H+ + IDP + D-fructose-1,6-bisphosphate in the cytosol. ITP:D-fructose-6-phosphate 1-phosphotransferase (EC 2.7.1.11), encoded by HFBJIN_05430 or HFBJIN_24675. KEGG R00770; MetaNetX MNXR106677.
- ITP + Sedoheptulose7-phosphate => H+ + IDP + Sedoheptulose 1,7-bisphosphate in the cytosol. ITP:Sedoheptulose 7-phosphate 1-phosphotransferase (EC 2.7.1.11), encoded by HFBJIN_05430 or HFBJIN_24675.
- ITP + D-Tagatose 6-phosphate => H+ + IDP + D-Tagatose 1,6-biphosphate in the cytosol. ITP:D-Tagatose 6-phosphate 1-phosphotransferase (EC 2.7.1.11), encoded by HFBJIN_05430 or HFBJIN_24675. KEGG R03239; MetaNetX MNXR108041.
- ITP + 6-O-phosphonato-beta-D-fructofuranose => H+ + IDP + 1,6-di-O-phosphonato-beta-D-fructofuranose in the cytosol. ITP:D-fructose-6-phosphate 1-phosphotransferase (EC 2.7.1.11), encoded by HFBJIN_05430 or HFBJIN_24675.
- H+ + Phosphoenolpyruvate + dADP => Pyruvate + dATP in the cytosol. dATP:pyruvate 2-O-phosphotransferase (EC 2.7.1.40), encoded by HFBJIN_02740 or HFBJIN_24670. KEGG R01138; MetaNetX MNXR97145.
- H+ + Phosphoenolpyruvate + dGDP => Pyruvate + dGTP in the cytosol. dGTP:pyruvate 2-O-phosphotransferase (EC 2.7.1.40), encoded by HFBJIN_02740 or HFBJIN_24670. KEGG R01858; MetaNetX MNXR95613.
- H+ + Phosphoenolpyruvate + NDP => Pyruvate + NTP in the cytosol. NTP:pyruvate O2-phosphotransferase (EC 2.7.1.40), encoded by HFBJIN_02740 or HFBJIN_24670. KEGG R02320; MetaNetX MNXR107441.
- D-glucose-6-phosphate <=> D-fructose-6-phosphate in the cytosol. D-glucose-6-phosphate aldose-ketose-isomerase (EC 5.3.1.9), encoded by HFBJIN_01820. KEGG R00771; MetaNetX MNXR106678.
- ATP + D-fructose-6-phosphate => H+ + ADP + D-fructose-1,6-bisphosphate in the cytosol. ATP:D-fructose-6-phosphate 1-phosphotransferase (EC 2.7.1.11), encoded by HFBJIN_05430 or HFBJIN_24675. KEGG R00756; MetaNetX MNXR106666.
- beta-D-Glucose 6-phosphate <=> D-fructose-6-phosphate in the cytosol. beta-D-Glucose 6-phosphate ketol-isomerase (EC 5.3.1.9), encoded by HFBJIN_01820.
- H2O + DPG => Phosphate + 2 H+ + 3-Phosphoglycerate in the cytosol. 2,3-bisphospho-D-glycerate 2-phosphohydrolase (EC 5.4.2.11, 3.1.3.13), encoded by HFBJIN_09090.
- 2-Phospho-D-glycerate <=> 3-Phosphoglycerate in the cytosol. 2-Phospho-D-glycerate 2,3-phosphomutase (EC 5.4.2.12), encoded by HFBJIN_03265 or HFBJIN_09090. KEGG R01518; MetaNetX MNXR102547.
- ATP + Sedoheptulose7-phosphate => H+ + ADP + Sedoheptulose 1,7-bisphosphate in the cytosol. ATP:Sedoheptulose 7-phosphate 1-phosphotransferase (EC 2.7.1.11), encoded by HFBJIN_05430 or HFBJIN_24675. KEGG R01843; MetaNetX MNXR102510.
- D-glucose-6-phosphate <=> beta-D-Glucose 6-phosphate in the cytosol. alpha-D-Glucose 6-phosphate ketol-isomerase (EC 5.3.1.9), encoded by HFBJIN_01820.
- ATP + D-Tagatose 6-phosphate => H+ + ADP + D-Tagatose 1,6-biphosphate in the cytosol. ATP:D-tagatose-6-phosphate 1-phosphotransferase (EC 2.7.1.11), encoded by HFBJIN_05430 or HFBJIN_09520 or HFBJIN_24675. KEGG R03236; MetaNetX MNXR102509.
- 3-Phospho-D-erythronate <=> H2O + Phosphoenol-4-deoxy-3-tetrulosonate in the cytosol. 3-Phospho-D-erythronate hydro-lyase (EC 4.2.1.11), encoded by HFBJIN_03275 or HFBJIN_14035. KEGG R04206; MetaNetX MNXR108733.
- 6-O-phosphonato-alpha-D-glucopyranose <=> 6-O-phosphonato-beta-D-fructofuranose in the cytosol. alpha-D-Glucose 6-phosphate ketol-isomerase (EC 5.3.1.9), encoded by HFBJIN_01820.
- ATP + 6-O-phosphonato-beta-D-fructofuranose => H+ + ADP + 1,6-di-O-phosphonato-beta-D-fructofuranose in the cytosol. ATP:D-fructose-6-phosphate 1-phosphotransferase (EC 2.7.1.11), encoded by HFBJIN_05430 or HFBJIN_24675.